E_siraeum (behzadk/ParaGEM): Glycine and Serine Metabolism
Organism: an organism or community that the file does not name
7 reactions and 5 genes.
The model file names no subsystems; reactions are grouped by the subsystem or pathway that their identifiers have in BiGG, VMH, KEGG or MetaCyc, so a group may be only a fragment of its pathway.

1. Alanine glyoxylate aminotransferase  irreversible (AGTi), EC 2.6.1.44
   L-Alanine + Glyoxylate ⇌ Glycine + Pyruvate  (cytosol)

2. Glycine hydroxymethyltransferase, reversible (GHMT2r), EC 2.1.2.1
   L-Serine + 5,6,7,8-Tetrahydrofolate ⇌ Glycine + H2O + 5,10-Methylenetetrahydrofolate  (cytosol)
   Genes: EDS01344_1

3. Glycine C-acetyltransferase (GLYAT), EC 2.3.1.37
   Acetyl-CoA + Glycine ⇌ L-2-Amino-3-oxobutanoate + CoA  (cytosol)

4. Phosphoglycerate dehydrogenase (PGCD), EC 1.1.1.95
   3-Phospho-D-glycerate + NAD+ → 3-Phosphohydroxypyruvate + H+ + NADH  (cytosol)
   Genes: EDS01058_1

5. Phosphoserine transaminase (PSERT), EC 2.6.1.52
   3-Phosphohydroxypyruvate + L-Glutamate → 2-Oxoglutarate + O-Phospho-L-serine  (cytosol)
   Genes: EDS01057_1

6. Phosphoserine phosphatase (L-serine) (PSP_L), EC 3.1.3.3
   H2O + O-Phospho-L-serine → Phosphate + L-Serine  (cytosol)
   Genes: EDS00251_1

7. L-serine deaminase (SERD_L), EC 4.3.1.19
   L-Serine → Ammonium + Pyruvate  (cytosol)
   Genes: EDS01555_1

Genes: EDS01344_1, EDS01058_1, EDS01057_1, EDS00251_1, EDS01555_1